Metabolic pathways - Massilia endophytica (part 2 of 8)
KEGG pathway meny01100
Organism: Massilia endophytica (Prokaryotes > Bacteria > Betaproteobacteria > Massilia)
The steps and any description are KEGG's general ones. This genome's genes are matched to them by orthology.

Heme biosynthesis, plants and bacteria, glutamate => heme (module M00121, complete in this genome):
9) Protoporphyrinogen IX <=> Protoporphyrin. Protoporphyrinogen IX + 3 Acceptor <=> Protoporphyrin + 3 Reduced acceptor (R12605, EC 1.3.99.-). Catalysed by protoporphyrinogen IX oxidase: LSQ66_19475.
10) Protoporphyrin <=> Heme. Protoporphyrin + Fe2+ <=> Heme + 2 H+ (R00310, EC 4.98.1.1). Catalysed by protoporphyrin/coproporphyrin ferrochelatase: hemH (LSQ66_19150).

Glycolysis (Embden-Meyerhof pathway), glucose => pyruvate (module M00001, complete in this genome):
1) alpha-D-Glucose <=> alpha-D-Glucose 6-phosphate. ATP + alpha-D-Glucose <=> ADP + alpha-D-Glucose 6-phosphate (R01786, EC 2.7.1.2). Catalysed by glucokinase: LSQ66_02530, LSQ66_16430.
2) alpha-D-Glucose 6-phosphate <=> D-Fructose 6-phosphate (R13199, EC 5.3.1.9). Catalysed by glucose-6-phosphate isomerase: pgi (LSQ66_15385).
3) D-Fructose 6-phosphate <=> D-Fructose 1,6-bisphosphate. ATP + D-Fructose 6-phosphate <=> ADP + D-Fructose 1,6-bisphosphate (R00756, EC 2.7.1.11). Catalysed by ATP-dependent phosphofructokinase / diphosphate-dependent phosphofructokinase: LSQ66_18960.
4) D-Fructose 1,6-bisphosphate <=> Glycerone phosphate + D-Glyceraldehyde 3-phosphate (R01068, EC 4.1.2.13). Catalysed by fructose-bisphosphate aldolase, class II: fba (LSQ66_18790).
5) Glycerone phosphate <=> D-Glyceraldehyde 3-phosphate. D-Glyceraldehyde 3-phosphate <=> Glycerone phosphate (R01015, EC 5.3.1.1). Catalysed by triosephosphate isomerase (TIM): tpiA (LSQ66_13255).
6) D-Glyceraldehyde 3-phosphate <=> 3-Phospho-D-glyceroyl phosphate. D-Glyceraldehyde 3-phosphate + Orthophosphate + NAD+ <=> 3-Phospho-D-glyceroyl phosphate + NADH + H+ (R01061, EC 1.2.1.12). Catalysed by glyceraldehyde 3-phosphate dehydrogenase (phosphorylating): gap (LSQ66_02430).
7) 3-Phospho-D-glyceroyl phosphate <=> 3-Phospho-D-glycerate. ATP + 3-Phospho-D-glycerate <=> ADP + 3-Phospho-D-glyceroyl phosphate (R01512, EC 2.7.2.3). Catalysed by phosphoglycerate kinase: LSQ66_18800.
8) 3-Phospho-D-glycerate <=> 2-Phospho-D-glycerate. 2-Phospho-D-glycerate <=> 3-Phospho-D-glycerate (R01518, EC 5.4.2.11). Catalysed by 2,3-bisphosphoglycerate-dependent phosphoglycerate mutase: gpmA (LSQ66_20585); 2,3-bisphosphoglycerate-dependent phosphoglycerate mutase: LSQ66_00935.
9) 2-Phospho-D-glycerate <=> Phosphoenolpyruvate. 2-Phospho-D-glycerate <=> Phosphoenolpyruvate + H2O (R00658, EC 4.2.1.11). Catalysed by enolase 1/2/3: eno (LSQ66_15180).
10) Phosphoenolpyruvate <=> Pyruvate. ATP + Pyruvate <=> ADP + Phosphoenolpyruvate (R00200, EC 2.7.1.40). Catalysed by pyruvate kinase: pyk (LSQ66_18795).

Lysine biosynthesis, succinyl-DAP pathway, aspartate => lysine (module M00016, complete in this genome):
1) L-Aspartate <=> 4-Phospho-L-aspartate. ATP + L-Aspartate <=> ADP + 4-Phospho-L-aspartate (R00480, EC 2.7.2.4). Catalysed by aspartate kinase: LSQ66_06690.
2) 4-Phospho-L-aspartate <=> L-Aspartate 4-semialdehyde. L-Aspartate 4-semialdehyde + Orthophosphate + NADP+ <=> 4-Phospho-L-aspartate + NADPH + H+ (R02291, EC 1.2.1.11). Catalysed by aspartate-semialdehyde dehydrogenase: asd (LSQ66_14660).
3) L-Aspartate 4-semialdehyde <=> (2S,4S)-4-Hydroxy-2,3,4,5-tetrahydrodipicolinate. L-Aspartate 4-semialdehyde + Pyruvate <=> (2S,4S)-4-Hydroxy-2,3,4,5-tetrahydrodipicolinate + H2O (R10147, EC 4.3.3.7). Catalysed by 4-hydroxy-tetrahydrodipicolinate synthase: dapA (LSQ66_15125).
4) (2S,4S)-4-Hydroxy-2,3,4,5-tetrahydrodipicolinate <=> 2,3,4,5-Tetrahydrodipicolinate. 2,3,4,5-Tetrahydrodipicolinate + NAD+ + H2O <=> (2S,4S)-4-Hydroxy-2,3,4,5-tetrahydrodipicolinate + NADH + H+ (R04198, EC 1.17.1.8). Catalysed by 4-hydroxy-tetrahydrodipicolinate reductase: dapB (LSQ66_19540). Alternatively: 2,3,4,5-Tetrahydrodipicolinate + NADP+ + H2O <=> (2S,4S)-4-Hydroxy-2,3,4,5-tetrahydrodipicolinate + NADPH + H+ (R04199, EC 1.17.1.8). Catalysed by 4-hydroxy-tetrahydrodipicolinate reductase: dapB.
5) 2,3,4,5-Tetrahydrodipicolinate <=> N-Succinyl-2-L-amino-6-oxoheptanedioate. Succinyl-CoA + 2,3,4,5-Tetrahydrodipicolinate + H2O <=> CoA + N-Succinyl-2-L-amino-6-oxoheptanedioate (R04365, EC 2.3.1.117). Catalysed by 2,3,4,5-tetrahydropyridine-2,6-dicarboxylate N-succinyltransferase: dapD (LSQ66_12910).
6) N-Succinyl-2-L-amino-6-oxoheptanedioate <=> N-Succinyl-LL-2,6-diaminoheptanedioate. N-Succinyl-LL-2,6-diaminoheptanedioate + 2-Oxoglutarate <=> N-Succinyl-2-L-amino-6-oxoheptanedioate + L-Glutamate (R04475, EC 2.6.1.17). Catalysed by N-succinyldiaminopimelate aminotransferase: dapC (LSQ66_12905).
7) N-Succinyl-LL-2,6-diaminoheptanedioate <=> LL-2,6-Diaminoheptanedioate. N-Succinyl-LL-2,6-diaminoheptanedioate + H2O <=> Succinate + LL-2,6-Diaminoheptanedioate (R02734, EC 3.5.1.18). Catalysed by succinyl-diaminopimelate desuccinylase: dapE (LSQ66_12935).
8) LL-2,6-Diaminoheptanedioate <=> meso-2,6-Diaminoheptanedioate (R02735, EC 5.1.1.7). Catalysed by diaminopimelate epimerase: dapF (LSQ66_20455).
9) meso-2,6-Diaminoheptanedioate <=> L-Lysine. meso-2,6-Diaminoheptanedioate <=> L-Lysine + CO2 (R00451, EC 4.1.1.20). Catalysed by diaminopimelate decarboxylase: LSQ66_21015, lysA (LSQ66_23915).

Cobalamin biosynthesis, cobyrinate a,c-diamide => cobalamin (module M00122, complete in this genome):
1) Cob(II)yrinate a,c diamide <=> Adenosyl cobyrinate a,c diamide. 2 ATP + 2 Cob(II)yrinate a,c diamide + [Reduced NADPH---hemoprotein reductase] <=> 2 Triphosphate + 2 Adenosyl cobyrinate a,c diamide + [Oxidized NADPH---hemoprotein reductase] (R12184, EC 2.5.1.17). Catalysed by cob(I)alamin adenosyltransferase: LSQ66_01175; cob(I)alamin adenosyltransferase: cobO (LSQ66_04375).
2) Adenosyl cobyrinate a,c diamide <=> Adenosyl cobyrinate hexaamide. Adenosyl cobyrinate a,c diamide + 4 L-Glutamine + 4 ATP + 4 H2O <=> Adenosyl cobyrinate hexaamide + 4 L-Glutamate + 4 Orthophosphate + 4 ADP (R05225, EC 6.3.5.10). Catalysed by adenosylcobyric acid synthase: LSQ66_04345.
3) Adenosyl cobyrinate hexaamide <=> Adenosyl cobinamide. ATP + Adenosyl cobyrinate hexaamide + (R)-1-Aminopropan-2-ol <=> ADP + Orthophosphate + Adenosyl cobinamide (R07302, EC 6.3.1.10). Catalysed by cobalamin biosynthesis protein CobC: cobD (LSQ66_04355); adenosylcobinamide-phosphate synthase: LSQ66_03125, cbiB (LSQ66_04360).
4) Adenosyl cobinamide <=> Adenosyl cobinamide phosphate. Adenosyl cobinamide + ATP <=> Adenosyl cobinamide phosphate + ADP (R05221, EC 2.7.1.156). Catalysed by adenosylcobinamide kinase / adenosylcobinamide-phosphate guanylyltransferase: cobU (LSQ66_04365). Alternatively: Adenosyl cobinamide + GTP <=> Adenosyl cobinamide phosphate + GDP (R06558, EC 2.7.1.156). Catalysed by adenosylcobinamide kinase / adenosylcobinamide-phosphate guanylyltransferase: cobU.
- Alternative to steps 3-4: Adenosyl cobyrinate hexaamide <=> Adenosyl cobinamide phosphate. Adenosyl cobyrinate hexaamide + D-1-Aminopropan-2-ol O-phosphate + ATP <=> Adenosyl cobinamide phosphate + ADP + Orthophosphate (R06529, EC 6.3.1.10). Catalysed by cobalamin biosynthesis protein CobC: cobD; adenosylcobinamide-phosphate synthase: LSQ66_03125, cbiB.
5) Adenosyl cobinamide phosphate <=> Adenosine-GDP-cobinamide. Adenosyl cobinamide phosphate + GTP <=> Adenosine-GDP-cobinamide + Diphosphate (R05222, EC 2.7.7.62). Catalysed by adenosylcobinamide kinase / adenosylcobinamide-phosphate guanylyltransferase: cobU.
6) New starting compound: Dimethylbenzimidazole <=> N1-(5-Phospho-alpha-D-ribosyl)-5,6-dimethylbenzimidazole. Nicotinate D-ribonucleotide + Dimethylbenzimidazole <=> Nicotinate + N1-(5-Phospho-alpha-D-ribosyl)-5,6-dimethylbenzimidazole + H+ (R04148, EC 2.4.2.21). Catalysed by nicotinate-nucleotide--dimethylbenzimidazole phosphoribosyltransferase: cobT (LSQ66_04405).
7) N1-(5-Phospho-alpha-D-ribosyl)-5,6-dimethylbenzimidazole <=> alpha-Ribazole. N1-(5-Phospho-alpha-D-ribosyl)-5,6-dimethylbenzimidazole + H2O <=> alpha-Ribazole + Orthophosphate (R04594, EC 3.1.3.73). Catalysed by alpha-ribazole phosphatase: LSQ66_04395.
8) Adenosine-GDP-cobinamide + alpha-Ribazole <=> Cobamide coenzyme. Cobamide coenzyme + GMP <=> Adenosine-GDP-cobinamide + alpha-Ribazole (R05223, EC 2.7.8.26). Catalysed by adenosylcobinamide-GDP ribazoletransferase: LSQ66_04400.

Riboflavin biosynthesis, plants and bacteria, GTP => riboflavin/FMN/FAD (module M00125, complete in this genome):
1) GTP <=> 2,5-Diamino-6-(5-phospho-D-ribosylamino)pyrimidin-4(3H)-one. GTP + 4 H2O <=> Formate + 2,5-Diamino-6-(5-phospho-D-ribosylamino)pyrimidin-4(3H)-one + 2 Orthophosphate (R00425, EC 3.5.4.25). Catalysed by GTP cyclohydrolase II: ribA (LSQ66_13110); 3,4-dihydroxy 2-butanone 4-phosphate synthase / GTP cyclohydrolase II: ribB (LSQ66_04835).
2) 2,5-Diamino-6-(5-phospho-D-ribosylamino)pyrimidin-4(3H)-one <=> 5-Amino-6-(5'-phosphoribosylamino)uracil. 2,5-Diamino-6-(5-phospho-D-ribosylamino)pyrimidin-4(3H)-one + H2O <=> 5-Amino-6-(5'-phosphoribosylamino)uracil + Ammonia (R03459, EC 3.5.4.26). Catalysed by diaminohydroxyphosphoribosylaminopyrimidine deaminase / 5-amino-6-(5-phosphoribosylamino)uracil reductase: ribD (LSQ66_04805).
3) 5-Amino-6-(5'-phosphoribosylamino)uracil <=> 5-Amino-6-(5'-phospho-D-ribitylamino)uracil. 5-Amino-6-(5'-phospho-D-ribitylamino)uracil + NADP+ <=> 5-Amino-6-(5'-phosphoribosylamino)uracil + NADPH + H+ (R03458, EC 1.1.1.193). Catalysed by diaminohydroxyphosphoribosylaminopyrimidine deaminase / 5-amino-6-(5-phosphoribosylamino)uracil reductase: ribD.
4) 5-Amino-6-(5'-phospho-D-ribitylamino)uracil <=> 5-Amino-6-(1-D-ribitylamino)uracil. 5-Amino-6-(5'-phospho-D-ribitylamino)uracil + H2O <=> 5-Amino-6-(1-D-ribitylamino)uracil + Orthophosphate (R07280, EC 3.1.3.104). Catalysed by FMN hydrolase / 5-amino-6-(5-phospho-D-ribitylamino)uracil phosphatase: LSQ66_19560.
5) New starting compound: D-Ribulose 5-phosphate <=> L-3,4-Dihydroxybutan-2-one 4-phosphate. D-Ribulose 5-phosphate <=> L-3,4-Dihydroxybutan-2-one 4-phosphate + Formate (R07281, EC 4.1.99.12). Catalysed by 3,4-dihydroxy 2-butanone 4-phosphate synthase / GTP cyclohydrolase II: ribB.
6) 5-Amino-6-(1-D-ribitylamino)uracil + L-3,4-Dihydroxybutan-2-one 4-phosphate <=> 6,7-Dimethyl-8-(D-ribityl)lumazine. 5-Amino-6-(1-D-ribitylamino)uracil + L-3,4-Dihydroxybutan-2-one 4-phosphate <=> 6,7-Dimethyl-8-(D-ribityl)lumazine + 2 H2O + Orthophosphate (R04457, EC 2.5.1.78). Catalysed by 6,7-dimethyl-8-ribityllumazine synthase: ribH (LSQ66_04840).
7) 6,7-Dimethyl-8-(D-ribityl)lumazine <=> Riboflavin. 2 6,7-Dimethyl-8-(D-ribityl)lumazine <=> Riboflavin + 5-Amino-6-(1-D-ribitylamino)uracil (R00066, EC 2.5.1.9). Catalysed by riboflavin synthase: LSQ66_04810.
8) Riboflavin <=> FMN. ATP + Riboflavin <=> ADP + FMN (R00549, EC 2.7.1.26). Catalysed by riboflavin kinase / FMN adenylyltransferase: LSQ66_15895.
9) FMN <=> FAD. ATP + FMN <=> Diphosphate + FAD (R00161, EC 2.7.7.2). Catalysed by riboflavin kinase / FMN adenylyltransferase: LSQ66_15895.

Histidine biosynthesis, PRPP => histidine (module M00026, complete in this genome):
1) 5-Phospho-alpha-D-ribose 1-diphosphate <=> 1-(5-Phospho-D-ribosyl)-ATP. 1-(5-Phospho-D-ribosyl)-ATP + Diphosphate <=> ATP + 5-Phospho-alpha-D-ribose 1-diphosphate (R01071, EC 2.4.2.17). Catalysed by ATP phosphoribosyltransferase: hisG (LSQ66_22645); ATP phosphoribosyltransferase regulatory subunit: LSQ66_13800.
2) 1-(5-Phospho-D-ribosyl)-ATP <=> Phosphoribosyl-AMP. 1-(5-Phospho-D-ribosyl)-ATP + H2O <=> Phosphoribosyl-AMP + Diphosphate (R04035, EC 3.6.1.31). Catalysed by phosphoribosyl-ATP pyrophosphohydrolase: LSQ66_22690.
3) Phosphoribosyl-AMP <=> 5-(5-Phospho-D-ribosylaminoformimino)-1-(5-phosphoribosyl)-imidazole-4-carboxamide. Phosphoribosyl-AMP + H2O <=> 5-(5-Phospho-D-ribosylaminoformimino)-1-(5-phosphoribosyl)-imidazole-4-carboxamide (R04037, EC 3.5.4.19). Catalysed by phosphoribosyl-AMP cyclohydrolase: hisI (LSQ66_22685).
4) 5-(5-Phospho-D-ribosylaminoformimino)-1-(5-phosphoribosyl)-imidazole-4-carboxamide <=> N-(5'-Phospho-D-1'-ribulosylformimino)-5-amino-1-(5''-phospho-D-ribosyl)-4-imidazolecarboxamide (R04640, EC 5.3.1.16). Catalysed by phosphoribosylformimino-5-aminoimidazole carboxamide ribotide isomerase: hisA (LSQ66_22675).
5) N-(5'-Phospho-D-1'-ribulosylformimino)-5-amino-1-(5''-phospho-D-ribosyl)-4-imidazolecarboxamide <=> D-erythro-1-(Imidazol-4-yl)glycerol 3-phosphate. N-(5'-Phospho-D-1'-ribulosylformimino)-5-amino-1-(5''-phospho-D-ribosyl)-4-imidazolecarboxamide + L-Glutamine <=> D-erythro-1-(Imidazol-4-yl)glycerol 3-phosphate + 1-(5'-Phosphoribosyl)-5-amino-4-imidazolecarboxamide + L-Glutamate (R04558, EC 4.3.2.10). Catalysed by imidazole glycerol-phosphate synthase subunit HisF: hisF (LSQ66_22680); imidazole glycerol-phosphate synthase subunit HisH: hisH (LSQ66_22670).
6) D-erythro-1-(Imidazol-4-yl)glycerol 3-phosphate <=> 3-(Imidazol-4-yl)-2-oxopropyl phosphate. D-erythro-1-(Imidazol-4-yl)glycerol 3-phosphate <=> 3-(Imidazol-4-yl)-2-oxopropyl phosphate + H2O (R03457, EC 4.2.1.19). Catalysed by imidazoleglycerol-phosphate dehydratase: hisB (LSQ66_22665).
7) 3-(Imidazol-4-yl)-2-oxopropyl phosphate <=> L-Histidinol phosphate. L-Histidinol phosphate + 2-Oxoglutarate <=> 3-(Imidazol-4-yl)-2-oxopropyl phosphate + L-Glutamate (R03243, EC 2.6.1.9). Catalysed by histidinol-phosphate aminotransferase: hisC (LSQ66_03460), hisC (LSQ66_22660).
8) L-Histidinol phosphate <=> L-Histidinol. Reaction R03013. No gene is listed for this step.
9) L-Histidinol <=> L-Histidinal. L-Histidinol + NAD+ <=> L-Histidinal + NADH + H+ (R03012, EC 1.1.1.23). Catalysed by histidinol dehydrogenase: hisD (LSQ66_22650).
10) L-Histidinal <=> L-Histidine. L-Histidinal + H2O + NAD+ <=> L-Histidine + NADH + H+ (R01163, EC 1.1.1.23). Catalysed by histidinol dehydrogenase: hisD.

Leucine degradation, leucine => acetoacetate + acetyl-CoA (module M00036, complete in this genome):
1) L-Leucine <=> 4-Methyl-2-oxopentanoate. L-Leucine + 2-Oxoglutarate <=> 4-Methyl-2-oxopentanoate + L-Glutamate (R01090, EC 2.6.1.42). Catalysed by branched-chain amino acid aminotransferase: LSQ66_05055.
2) 4-Methyl-2-oxopentanoate + Enzyme N6-(lipoyl)lysine => [Dihydrolipoyllysine-residue (2-methylpropanoyl)transferase] S-(3-methylbutanoyl)dihydrolipoyllysine. 4-Methyl-2-oxopentanoate + Thiamin diphosphate <=> 3-Methyl-1-hydroxybutyl-ThPP + CO2 (R07601, EC 1.2.4.4). Catalysed by 2-oxoisovalerate dehydrogenase E1 component subunit alpha: LSQ66_10155; 2-oxoisovalerate dehydrogenase E1 component subunit beta: LSQ66_10150. Then: 3-Methyl-1-hydroxybutyl-ThPP + Enzyme N6-(lipoyl)lysine <=> [Dihydrolipoyllysine-residue (2-methylpropanoyl)transferase] S-(3-methylbutanoyl)dihydrolipoyllysine + Thiamin diphosphate (R07602, EC 1.2.4.4). Catalysed by 2-oxoisovalerate dehydrogenase E1 component subunit alpha: LSQ66_10155; 2-oxoisovalerate dehydrogenase E1 component subunit beta: LSQ66_10150.
3) [Dihydrolipoyllysine-residue (2-methylpropanoyl)transferase] S-(3-methylbutanoyl)dihydrolipoyllysine <=> 3-Methylbutanoyl-CoA + Enzyme N6-(dihydrolipoyl)lysine. 3-Methylbutanoyl-CoA + Enzyme N6-(dihydrolipoyl)lysine <=> CoA + [Dihydrolipoyllysine-residue (2-methylpropanoyl)transferase] S-(3-methylbutanoyl)dihydrolipoyllysine (R04097, EC 2.3.1.168). Catalysed by 2-oxoisovalerate dehydrogenase E2 component (dihydrolipoyl transacylase): LSQ66_10145.
4) Enzyme N6-(dihydrolipoyl)lysine <=> Enzyme N6-(lipoyl)lysine. Reaction R07618 (lpdA, LSQ66_22760), as in step 6 of module M00009.
5) From the product of step 3: 3-Methylbutanoyl-CoA <=> 3-Methylcrotonyl-CoA. 3-Methylbutanoyl-CoA + FAD <=> 3-Methylcrotonyl-CoA + FADH2 (R04095, EC 1.3.8.4, 1.3.8.7). Catalysed by acyl-CoA dehydrogenase: LSQ66_03835, LSQ66_05925; isovaleryl-CoA dehydrogenase: LSQ66_22515.
6) 3-Methylcrotonyl-CoA <=> 3-Methylglutaconyl-CoA. ATP + 3-Methylcrotonyl-CoA + HCO3- <=> ADP + Orthophosphate + 3-Methylglutaconyl-CoA (R04138, EC 6.4.1.4). Catalysed by 3-methylcrotonyl-CoA carboxylase alpha subunit: LSQ66_22325; 3-methylcrotonyl-CoA carboxylase beta subunit: LSQ66_22355.
7) 3-Methylglutaconyl-CoA <=> (S)-3-Hydroxy-3-methylglutaryl-CoA. (S)-3-Hydroxy-3-methylglutaryl-CoA <=> 3-Methylglutaconyl-CoA + H2O (R02085, EC 4.2.1.18). Catalysed by methylglutaconyl-CoA hydratase: LSQ66_22350.
8) (S)-3-Hydroxy-3-methylglutaryl-CoA <=> Acetoacetate. (S)-3-Hydroxy-3-methylglutaryl-CoA <=> Acetyl-CoA + Acetoacetate (R01360, EC 4.1.3.4). Catalysed by hydroxymethylglutaryl-CoA lyase: LSQ66_22315.

Gluconeogenesis, oxaloacetate => fructose-6P (module M00003, complete in this genome):
1) Oxaloacetate <=> Phosphoenolpyruvate. GTP + Oxaloacetate <=> GDP + Phosphoenolpyruvate + CO2 (R00431, EC 4.1.1.32). Catalysed by phosphoenolpyruvate carboxykinase (GTP): LSQ66_22930. Alternatively: ITP + Oxaloacetate <=> IDP + Phosphoenolpyruvate + CO2 (R00726, EC 4.1.1.32). Catalysed by phosphoenolpyruvate carboxykinase (GTP): LSQ66_22930.
2) Phosphoenolpyruvate <=> 2-Phospho-D-glycerate. Reaction R00658 (eno), as in step 9 of module M00001.
3) 2-Phospho-D-glycerate <=> 3-Phospho-D-glycerate. Reaction R01518 (gpmA, LSQ66_00935), as in step 8 of module M00001.
4) 3-Phospho-D-glycerate <=> 3-Phospho-D-glyceroyl phosphate. Reaction R01512 (LSQ66_18800), as in step 7 of module M00001.
5) 3-Phospho-D-glyceroyl phosphate <=> D-Glyceraldehyde 3-phosphate. Reaction R01061 (gap), as in step 6 of module M00001.
6) D-Glyceraldehyde 3-phosphate <=> Glycerone phosphate. Reaction R01015 (tpiA), as in step 5 of module M00001.
7) Glycerone phosphate + D-Glyceraldehyde 3-phosphate <=> D-Fructose 1,6-bisphosphate. Reaction R01068 (fba), as in step 4 of module M00001.
8) D-Fructose 1,6-bisphosphate <=> D-Fructose 6-phosphate. D-Fructose 1,6-bisphosphate + H2O <=> D-Fructose 6-phosphate + Orthophosphate (R00762, EC 3.1.3.11). Catalysed by fructose-1,6-bisphosphatase I: LSQ66_16805.

Ubiquinone biosynthesis, prokaryotes, chorismate (+ polyprenyl-PP) => ubiquinol (module M00117, complete in this genome):
1) Chorismate <=> 4-Hydroxybenzoate. 4-Hydroxybenzoate + Pyruvate <=> Chorismate (R01302, EC 4.1.3.40). Catalysed by chorismate lyase: LSQ66_17900.
2) 4-Hydroxybenzoate + all-trans-Polyprenyl diphosphate <=> 4-Hydroxy-3-polyprenylbenzoate. all-trans-Polyprenyl diphosphate + 4-Hydroxybenzoate <=> 4-Hydroxy-3-polyprenylbenzoate + Diphosphate (R05000, EC 2.5.1.39). Catalysed by 4-hydroxybenzoate polyprenyltransferase: ubiA (LSQ66_01255).
3) 4-Hydroxy-3-polyprenylbenzoate <=> 2-Polyprenylphenol. 2-Polyprenylphenol + CO2 <=> 4-Hydroxy-3-polyprenylbenzoate (R04985, EC 4.1.1.98). Catalysed by 4-hydroxy-3-polyprenylbenzoate decarboxylase: ubiD (LSQ66_04855); flavin prenyltransferase: LSQ66_22535.
4) 2-Polyprenylphenol <=> 2-Polyprenyl-6-hydroxyphenol. 2-Polyprenylphenol + NADPH + H+ + Oxygen <=> 2-Polyprenyl-6-hydroxyphenol + NADP+ + H2O (R08768, EC 1.14.13.240). Catalysed by 2-polyprenylphenol 6-hydroxylase: LSQ66_00285.
5) 2-Polyprenyl-6-hydroxyphenol <=> 2-Polyprenyl-6-methoxyphenol. 2-Polyprenyl-6-hydroxyphenol + S-Adenosyl-L-methionine <=> 2-Polyprenyl-6-methoxyphenol + S-Adenosyl-L-homocysteine (R08769, EC 2.1.1.222). Catalysed by 2-polyprenyl-6-hydroxyphenyl methylase / 3-demethylubiquinone-9 3-methyltransferase: ubiG (LSQ66_03435).
6) 2-Polyprenyl-6-methoxyphenol <=> 2-Methoxy-6-all-trans-polyprenyl-1,4-benzoquinol. 2-Polyprenyl-6-methoxyphenol + Oxygen <=> 2-Methoxy-6-all-trans-polyprenyl-1,4-benzoquinol + H2O (R12658, EC 1.14.13.-). Catalysed by 2-octaprenyl-6-methoxyphenol hydroxylase: LSQ66_19610.
7) 2-Methoxy-6-all-trans-polyprenyl-1,4-benzoquinol <=> 5-Methoxy-2-methyl-3-(all-trans-polyprenyl)benzene-1,4-diol. S-Adenosyl-L-methionine + 2-Methoxy-6-all-trans-polyprenyl-1,4-benzoquinol <=> S-Adenosyl-L-homocysteine + 5-Methoxy-2-methyl-3-(all-trans-polyprenyl)benzene-1,4-diol (R09737, EC 2.1.1.201). Catalysed by demethylmenaquinone methyltransferase / 2-methoxy-6-polyprenyl-1,4-benzoquinol methylase: ubiE (LSQ66_24190).
8) 5-Methoxy-2-methyl-3-(all-trans-polyprenyl)benzene-1,4-diol <=> 3-Demethylubiquinol. 5-Methoxy-2-methyl-3-(all-trans-polyprenyl)benzene-1,4-diol + Reduced acceptor + Oxygen <=> 3-Demethylubiquinol + Acceptor + H2O (R12067, EC 1.14.99.60). Catalysed by 3-demethoxyubiquinol 3-hydroxylase: coq7 (LSQ66_00840).
9) 3-Demethylubiquinol <=> Ubiquinol. S-Adenosyl-L-methionine + 3-Demethylubiquinol <=> S-Adenosyl-L-homocysteine + Ubiquinol (R12657, EC 2.1.1.64). Catalysed by 2-polyprenyl-6-hydroxyphenyl methylase / 3-demethylubiquinone-9 3-methyltransferase: ubiG.

Deoxyribonucleotide biosynthesis, ADP/GDP/CDP/UDP => dATP/dGTP/dCTP/dUTP (module M00053, complete in this genome):
1) ADP <=> dADP. dADP + Thioredoxin disulfide + H2O <=> Thioredoxin + ADP (R02017, EC 1.17.4.1). Catalysed by ribonucleoside-diphosphate reductase alpha chain: LSQ66_17990, LSQ66_21985; ribonucleoside-diphosphate reductase beta chain: LSQ66_17985.
2) dADP <=> dATP. ATP + dADP <=> ADP + dATP (R01137, EC 2.7.4.6). Catalysed by nucleoside-diphosphate kinase: ndk (LSQ66_13865).
3) New starting compound: GDP <=> dGDP. dGDP + Thioredoxin disulfide + H2O <=> GDP + Thioredoxin (R02019, EC 1.17.4.1). Catalysed by ribonucleoside-diphosphate reductase alpha chain: LSQ66_17990, LSQ66_21985; ribonucleoside-diphosphate reductase beta chain: LSQ66_17985.
4) dGDP <=> dGTP. ATP + dGDP <=> ADP + dGTP (R01857, EC 2.7.4.6). Catalysed by nucleoside-diphosphate kinase: ndk.
5) New starting compound: CDP <=> dCDP. dCDP + Thioredoxin disulfide + H2O <=> Thioredoxin + CDP (R02024, EC 1.17.4.1). Catalysed by ribonucleoside-diphosphate reductase alpha chain: LSQ66_17990, LSQ66_21985; ribonucleoside-diphosphate reductase beta chain: LSQ66_17985.
6) dCDP <=> dCTP. ATP + dCDP <=> ADP + dCTP (R02326, EC 2.7.4.6). Catalysed by nucleoside-diphosphate kinase: ndk.
7) New starting compound: UDP <=> dUDP. dUDP + Thioredoxin disulfide + H2O <=> Thioredoxin + UDP (R02018, EC 1.17.4.1). Catalysed by ribonucleoside-diphosphate reductase alpha chain: LSQ66_17990, LSQ66_21985; ribonucleoside-diphosphate reductase beta chain: LSQ66_17985.
8) dUDP <=> dUTP. ATP + dUDP <=> ADP + dUTP (R02331, EC 2.7.4.6). Catalysed by nucleoside-diphosphate kinase: ndk.

Ubiquinone biosynthesis, O2-independent, prokaryotes, chorismate (+ polyprenyl-PP) => ubiquinol (module M00989, complete in this genome):
1) Chorismate <=> 4-Hydroxybenzoate. Reaction R01302 (LSQ66_17900), as in step 1 of module M00117.
2) 4-Hydroxybenzoate + all-trans-Polyprenyl diphosphate <=> 4-Hydroxy-3-polyprenylbenzoate. Reaction R05000 (ubiA), as in step 2 of module M00117.
3) 4-Hydroxy-3-polyprenylbenzoate <=> 2-Polyprenylphenol. Reaction R04985 (ubiD, LSQ66_22535), as in step 3 of module M00117.
4) 2-Polyprenylphenol <=> 2-Polyprenyl-6-hydroxyphenol. 2-Polyprenylphenol + Prephenate + Acceptor <=> 2-Polyprenyl-6-hydroxyphenol + Phenylpyruvate + CO2 + Reduced acceptor (R13439, EC 1.97.1.15). Catalysed by 2-(all-trans-polyprenyl)phenol 6-hydroxylase (prephenate) UbiU: LSQ66_21970; 2-(all-trans-polyprenyl)phenol 6-hydroxylase (prephenate) UbiV: LSQ66_21975.
5) 2-Polyprenyl-6-hydroxyphenol <=> 2-Polyprenyl-6-methoxyphenol. Reaction R08769 (ubiG), as in step 5 of module M00117.
6) 2-Polyprenyl-6-methoxyphenol <=> 2-Methoxy-6-all-trans-polyprenyl-1,4-benzoquinol. 2-Polyprenyl-6-methoxyphenol + Prephenate + Acceptor <=> 2-Methoxy-6-all-trans-polyprenyl-1,4-benzoquinol + Phenylpyruvate + CO2 + Reduced acceptor (R13440, EC 1.97.1.15). Catalysed by 2-(all-trans-polyprenyl)phenol 6-hydroxylase (prephenate) UbiU: LSQ66_21970; 2-(all-trans-polyprenyl)phenol 6-hydroxylase (prephenate) UbiV: LSQ66_21975.
7) 2-Methoxy-6-all-trans-polyprenyl-1,4-benzoquinol <=> 5-Methoxy-2-methyl-3-(all-trans-polyprenyl)benzene-1,4-diol. Reaction R09737 (ubiE), as in step 7 of module M00117.
8) 5-Methoxy-2-methyl-3-(all-trans-polyprenyl)benzene-1,4-diol <=> 3-Demethylubiquinol. 5-Methoxy-2-methyl-3-(all-trans-polyprenyl)benzene-1,4-diol + Prephenate + Acceptor <=> 3-Demethylubiquinol + Phenylpyruvate + CO2 + Reduced acceptor (R13441, EC 1.97.1.15). Catalysed by 2-(all-trans-polyprenyl)phenol 6-hydroxylase (prephenate) UbiU: LSQ66_21970; 2-(all-trans-polyprenyl)phenol 6-hydroxylase (prephenate) UbiV: LSQ66_21975.
9) 3-Demethylubiquinol <=> Ubiquinol. Reaction R12657 (ubiG), as in step 9 of module M00117.

PreQ1 biosynthesis, GTP => 7-Aminomethyl-7-deazaguanine (module M00988, complete in this genome):
1) GTP <=> Formamidopyrimidine nucleoside triphosphate. Reaction R00428 (folE), as in step 1 of module M00126.
2) Formamidopyrimidine nucleoside triphosphate <=> 2,5-Diaminopyrimidine nucleoside triphosphate. Reaction R05046 (folE), as in step 2 of module M00126.
3) 2,5-Diaminopyrimidine nucleoside triphosphate <=> 2,5-Diamino-6-(5'-triphosphoryl-3',4'-trihydroxy-2'-oxopentyl)-amino-4-oxopyrimidine. Reaction R05048 (folE), as in step 3 of module M00126.
4) 2,5-Diamino-6-(5'-triphosphoryl-3',4'-trihydroxy-2'-oxopentyl)-amino-4-oxopyrimidine <=> 7,8-Dihydroneopterin 3'-triphosphate. Reaction R04639 (folE), as in step 4 of module M00126.
5) 7,8-Dihydroneopterin 3'-triphosphate <=> 6-Carboxy-5,6,7,8-tetrahydropterin. 7,8-Dihydroneopterin 3'-triphosphate + H2O <=> 6-Carboxy-5,6,7,8-tetrahydropterin + Acetaldehyde + Triphosphate (R09959, EC 4.1.2.50). Catalysed by 6-pyruvoyltetrahydropterin/6-carboxytetrahydropterin synthase: queD (LSQ66_09300).
6) 6-Carboxy-5,6,7,8-tetrahydropterin <=> 7-Carboxy-7-carbaguanine. 6-Carboxy-5,6,7,8-tetrahydropterin <=> 7-Carboxy-7-carbaguanine + Ammonia (R10002, EC 4.3.99.3). Catalysed by 7-carboxy-7-deazaguanine synthase: queE (LSQ66_09305).
7) 7-Carboxy-7-carbaguanine <=> 7-Cyano-7-carbaguanine. 2 ATP + Ammonia + 7-Carboxy-7-carbaguanine <=> 2 AMP + 2 Diphosphate + 7-Cyano-7-carbaguanine (R09978, EC 6.3.4.20). Catalysed by 7-cyano-7-deazaguanine synthase: queC (LSQ66_24470).
8) 7-Cyano-7-carbaguanine <=> 7-Aminomethyl-7-carbaguanine. 7-Aminomethyl-7-carbaguanine + 2 NADP+ <=> 7-Cyano-7-carbaguanine + 2 NADPH + 2 H+ (R07605, EC 1.7.1.13). Catalysed by 7-cyano-7-deazaguanine reductase: queF (LSQ66_24150).

Methylcitrate cycle (module M00982, complete in this genome):
1) Oxaloacetate + Propanoyl-CoA <=> 2-Methylcitrate. 2-Methylcitrate + CoA <=> Propanoyl-CoA + Oxaloacetate + H2O (R00931, EC 2.3.3.5). Catalysed by 2-methylcitrate synthase: prpC.
2) 2-Methylcitrate <=> 2-Methyl-trans-aconitate. 2-Methylcitrate <=> 2-Methyl-trans-aconitate + H2O (R11263, EC 4.2.1.117). Catalysed by 2-methylcitrate dehydratase (2-methyl-trans-aconitate forming): acnD (LSQ66_04185).
3) 2-Methyl-trans-aconitate <=> (Z)-But-2-ene-1,2,3-tricarboxylate (R11264, EC 5.3.3.-). Catalysed by 2-methylaconitate isomerase: prpF (LSQ66_04190).
4) (Z)-But-2-ene-1,2,3-tricarboxylate <=> (2S,3R)-3-Hydroxybutane-1,2,3-tricarboxylate. (2S,3R)-3-Hydroxybutane-1,2,3-tricarboxylate <=> (Z)-But-2-ene-1,2,3-tricarboxylate + H2O (R04425, EC 4.2.1.99). Catalysed by aconitate hydratase A / 2-methylisocitrate dehydratase: acnA.
5) (2S,3R)-3-Hydroxybutane-1,2,3-tricarboxylate <=> Succinate. (2S,3R)-3-Hydroxybutane-1,2,3-tricarboxylate <=> Pyruvate + Succinate (R00409, EC 4.1.3.30). Catalysed by isocitrate/methylisocitrate lyase: aceA (LSQ66_12400); methylisocitrate lyase: prpB (LSQ66_04175).
6) Succinate <=> Fumarate. Reaction R02164 (sdhA, LSQ66_13995, sdhC, sdhD), as in step 8 of module M00009.
7) Fumarate <=> (S)-Malate. Reaction R01082 (LSQ66_02680, fumC), as in step 9 of module M00009.
8) (S)-Malate <=> Oxaloacetate. Reaction R00342 (LSQ66_14020), as in step 10 of module M00009.

Shikimate pathway, phosphoenolpyruvate + erythrose-4P => chorismate (module M00022, complete in this genome):
1) Phosphoenolpyruvate + D-Erythrose 4-phosphate <=> 2-Dehydro-3-deoxy-D-arabino-heptonate 7-phosphate. Phosphoenolpyruvate + D-Erythrose 4-phosphate + H2O <=> 2-Dehydro-3-deoxy-D-arabino-heptonate 7-phosphate + Orthophosphate (R01826, EC 2.5.1.54). Catalysed by 3-deoxy-7-phosphoheptulonate synthase: aroG (LSQ66_02485), LSQ66_17320.
2) 2-Dehydro-3-deoxy-D-arabino-heptonate 7-phosphate <=> 3-Dehydroquinate. 2-Dehydro-3-deoxy-D-arabino-heptonate 7-phosphate <=> 3-Dehydroquinate + Orthophosphate (R03083, EC 4.2.3.4). Catalysed by shikimate kinase / 3-dehydroquinate synthase: aroKB (LSQ66_23960).
3) 3-Dehydroquinate <=> 3-Dehydroshikimate. 3-Dehydroquinate <=> 3-Dehydroshikimate + H2O (R03084, EC 4.2.1.10). Catalysed by 3-dehydroquinate dehydratase II: aroQ (LSQ66_17925).
4) 3-Dehydroshikimate <=> Shikimate. Shikimate + NADP+ <=> 3-Dehydroshikimate + NADPH + H+ (R02413, EC 1.1.1.25). Catalysed by shikimate dehydrogenase: aroE (LSQ66_17885).
5) Shikimate <=> Shikimate 3-phosphate. ATP + Shikimate <=> ADP + Shikimate 3-phosphate (R02412, EC 2.7.1.71). Catalysed by shikimate kinase / 3-dehydroquinate synthase: aroKB.
6) Shikimate 3-phosphate <=> 5-O-(1-Carboxyvinyl)-3-phosphoshikimate. Phosphoenolpyruvate + Shikimate 3-phosphate <=> Orthophosphate + 5-O-(1-Carboxyvinyl)-3-phosphoshikimate (R03460, EC 2.5.1.19). Catalysed by 3-phosphoshikimate 1-carboxyvinyltransferase: aroA (LSQ66_03470).
7) 5-O-(1-Carboxyvinyl)-3-phosphoshikimate <=> Chorismate. 5-O-(1-Carboxyvinyl)-3-phosphoshikimate <=> Chorismate + Orthophosphate (R01714, EC 4.2.3.5). Catalysed by chorismate synthase: aroC (LSQ66_08355).

UDP-MurNAc biosynthesis, Fru-6P => UDP-MurNAc (module M00995, complete in this genome):
1) D-Fructose 6-phosphate <=> D-Glucosamine 6-phosphate. L-Glutamine + D-Fructose 6-phosphate <=> L-Glutamate + D-Glucosamine 6-phosphate (R00768, EC 2.6.1.16). Catalysed by glutamine---fructose-6-phosphate transaminase (isomerizing): LSQ66_03200, glmS (LSQ66_21875).
2) D-Glucosamine 6-phosphate <=> alpha-D-Glucosamine 1-phosphate. alpha-D-Glucosamine 1-phosphate <=> D-Glucosamine 6-phosphate (R02060, EC 5.4.2.10). Catalysed by phosphoglucosamine mutase: glmM (LSQ66_06390).
3) alpha-D-Glucosamine 1-phosphate <=> N-Acetyl-alpha-D-glucosamine 1-phosphate. Acetyl-CoA + alpha-D-Glucosamine 1-phosphate <=> CoA + N-Acetyl-alpha-D-glucosamine 1-phosphate (R05332, EC 2.3.1.157). Catalysed by bifunctional UDP-N-acetylglucosamine pyrophosphorylase / glucosamine-1-phosphate N-acetyltransferase: glmU (LSQ66_21860).
4) N-Acetyl-alpha-D-glucosamine 1-phosphate <=> UDP-N-acetyl-alpha-D-glucosamine. UTP + N-Acetyl-alpha-D-glucosamine 1-phosphate <=> Diphosphate + UDP-N-acetyl-alpha-D-glucosamine (R00416, EC 2.7.7.23). Catalysed by bifunctional UDP-N-acetylglucosamine pyrophosphorylase / glucosamine-1-phosphate N-acetyltransferase: glmU.
5) UDP-N-acetyl-alpha-D-glucosamine <=> UDP-N-acetyl-3-(1-carboxyvinyl)-D-glucosamine. Phosphoenolpyruvate + UDP-N-acetyl-alpha-D-glucosamine <=> UDP-N-acetyl-3-(1-carboxyvinyl)-D-glucosamine + Orthophosphate (R00660, EC 2.5.1.7). Catalysed by UDP-N-acetylglucosamine 1-carboxyvinyltransferase: murA (LSQ66_22640).
6) UDP-N-acetyl-3-(1-carboxyvinyl)-D-glucosamine <=> UDP-N-acetylmuramate. UDP-N-acetylmuramate + NAD+ <=> UDP-N-acetyl-3-(1-carboxyvinyl)-D-glucosamine + NADH + H+ (R03191, EC 1.3.1.98). Catalysed by UDP-N-acetylmuramate dehydrogenase: murB (LSQ66_04500). Alternatively: UDP-N-acetylmuramate + NADP+ <=> UDP-N-acetyl-3-(1-carboxyvinyl)-D-glucosamine + NADPH + H+ (R03192, EC 1.3.1.98). Catalysed by UDP-N-acetylmuramate dehydrogenase: murB.

Tryptophan biosynthesis, chorismate => tryptophan (module M00023, complete in this genome):
1) Chorismate <=> Anthranilate. Chorismate + Ammonia <=> Anthranilate + Pyruvate + H2O (R00985, EC 4.1.3.27). Catalysed by anthranilate synthase component I: trpE (LSQ66_00335); anthranilate synthase component II: LSQ66_00330. Alternatively: Chorismate + L-Glutamine <=> Anthranilate + Pyruvate + L-Glutamate (R00986, EC 4.1.3.27). Catalysed by anthranilate synthase component I: trpE; anthranilate synthase component II: LSQ66_00330.
2) Anthranilate <=> N-(5-Phospho-D-ribosyl)anthranilate. N-(5-Phospho-D-ribosyl)anthranilate + Diphosphate <=> Anthranilate + 5-Phospho-alpha-D-ribose 1-diphosphate (R01073, EC 2.4.2.18). Catalysed by anthranilate phosphoribosyltransferase: trpD (LSQ66_00325).
3) N-(5-Phospho-D-ribosyl)anthranilate <=> 1-(2-Carboxyphenylamino)-1-deoxy-D-ribulose 5-phosphate (R03509, EC 5.3.1.24). Catalysed by phosphoribosylanthranilate isomerase: LSQ66_14645.
